One subsystem of Model Exported from COBRA Toolbox (emilpaulitz/PCM), a genome-scale metabolic model of an organism or community that the file does not name: 42 reactions and 38 genes.

1. geranylgeranyl-diphosphate:geranylgeranyl-diphosphate geranylgeranyltransferase (prephytoene-diphosphate-forming); 2.5.2.32, EC 2.5.1.32, 2.5.1.148
   2 Geranylgeranyl_diphosphate ⇌ Diphosphate, Pyrophosphate + Prephytoene diphosphate  (chloroplast)
   Genes: CFC21_063947 or CFC21_067348 or CFC21_069620 or CFC21_075633 or CFC21_101214 or lcl_CM022229.1_prot_KAF7099094.1_6872

2. prephytoene diphosphate:geranylgeranyl-diphosphate geranylgeranyltransferase; 2.5.2.32, EC 2.5.1.32
   Prephytoene diphosphate ⇌ Diphosphate, Pyrophosphate + all-trans-Phytoene  (chloroplast)
   Genes: CFC21_063947 or CFC21_067348 or CFC21_069620 or CFC21_075633 or CFC21_101214 or lcl_CM022229.1_prot_KAF7099094.1_6872

3. prephytoene diphosphate:geranylgeranyl-diphosphate geranylgeranyltransferase; 2.5.2.32, EC 2.5.1.32
   Prephytoene diphosphate ⇌ Diphosphate, Pyrophosphate + 15-cis-Phytoene  (chloroplast)
   Genes: CFC21_063947 or CFC21_067348 or CFC21_069620 or CFC21_075633 or CFC21_101214 or lcl_CM022229.1_prot_KAF7099094.1_6872

4. 15-cis-phytoene:plastoquinone oxidoreductase, EC 1.3.5.5
   15-cis-Phytoene + 2 Plastoquinone-9 → 2 Plastoquinol-9 + 9,15,9'-tricis-zeta-Carotene  (chloroplast)
   Genes: CFC21_050829 or CFC21_063026 or lcl_CM022220.1_prot_KAF7040972.1_46 or lcl_CM022222.1_prot_KAF7055508.1_3862 or lcl_CM022222.1_prot_KAF7055509.1_3861

5. 9,15,9'-tricis-zeta-carotene cis-trans-isomerase, EC 5.2.1.12
   9,15,9'-tricis-zeta-Carotene ⇌ 9,9'-dicis-zeta-Carotene  (chloroplast)
   Genes: CFC21_069800 or CFC21_075800

6. 9,9'-dicis-zeta-carotene:quinone oxidoreductase, EC 1.3.5.6
   2 Quinone + 9,9'-dicis-zeta-Carotene ⇌ 2 Hydroquinone + 7,9,7',9'-tetracis-Lycopene  (chloroplast)
   Genes: CFC21_016733 or CFC21_029423 or lcl_CM022214.1_prot_KAF7000964.1_2900 or lcl_CM022216.1_prot_KAF7015630.1_2935

7. 9,9'-dicis-zeta-carotene:quinone oxidoreductase, EC 1.3.5.6
   Quinone + 9,9'-dicis-zeta-Carotene ⇌ Hydroquinone + 7,9,9'-tricis-Neurosporene  (chloroplast)
   Genes: CFC21_016733 or CFC21_029423 or lcl_CM022214.1_prot_KAF7000964.1_2900 or lcl_CM022216.1_prot_KAF7015630.1_2935

8. 7,9,9'-tricis-neurosporene:quinone oxidoreductase, EC 1.3.5.6
   Quinone + 7,9,9'-tricis-Neurosporene ⇌ Hydroquinone + 7,9,7',9'-tetracis-Lycopene  (chloroplast)
   Genes: CFC21_016733 or CFC21_029423 or lcl_CM022214.1_prot_KAF7000964.1_2900 or lcl_CM022216.1_prot_KAF7015630.1_2935

9. 15-cis-phytoene:plastoquinone oxidoreductase, EC 1.3.5.5
   15-cis-Phytoene + Plastoquinone-9 → Plastoquinol-9 + 15,9'-dicis-Phytofluene  (chloroplast)
   Genes: CFC21_050829 or CFC21_063026 or lcl_CM022220.1_prot_KAF7040972.1_46 or lcl_CM022222.1_prot_KAF7055508.1_3862 or lcl_CM022222.1_prot_KAF7055509.1_3861

10. 15,9'-dicis-phytofluene:plastoquinone oxidoreductase, EC 1.3.5.5
   Plastoquinone-9 + 15,9'-dicis-Phytofluene → Plastoquinol-9 + 9,15,9'-tricis-zeta-Carotene  (chloroplast)
   Genes: CFC21_050829 or CFC21_063026 or lcl_CM022220.1_prot_KAF7040972.1_46 or lcl_CM022222.1_prot_KAF7055508.1_3862 or lcl_CM022222.1_prot_KAF7055509.1_3861

11. 15-cis-phytoene:plastoquinone oxidoreductase, EC 1.3.5.5
   NAD+ + all-trans-Phytoene ⇌ NADH + H+, proton + all-trans-Phytofluene  (chloroplast)
   Genes: CFC21_050829 or CFC21_063026 or lcl_CM022220.1_prot_KAF7040972.1_46 or lcl_CM022222.1_prot_KAF7055508.1_3862 or lcl_CM022222.1_prot_KAF7055509.1_3861

12. 15-cis-phytoene:acceptor oxidoreductase, EC 1.3.5.5, 1.3.99.30
   NAD+ + all-trans-Phytofluene ⇌ NADH + H+, proton + all-trans-zeta-Carotene  (chloroplast)
   Genes: CFC21_050829 or CFC21_063026 or lcl_CM022220.1_prot_KAF7040972.1_46 or lcl_CM022222.1_prot_KAF7055508.1_3862 or lcl_CM022222.1_prot_KAF7055509.1_3861

13. zeta-Carotene, hydrogen-donor:oxygen oxidoreductase, EC 1.3.5.6, 1.3.99.30
   NADH + O2, oxygen + H+, proton + all-trans-zeta-Carotene ⇌ 2 H2O, water + NAD+ + all-trans-Neurosporene  (chloroplast)
   Genes: CFC21_016733 or CFC21_029423 or lcl_CM022214.1_prot_KAF7000964.1_2900 or lcl_CM022216.1_prot_KAF7015630.1_2935

14. Neurosporene, hydrogen-donor:oxygen oxidoreductase, EC 1.3.5.6, 1.3.99.30
   NADH + O2, oxygen + H+, proton + all-trans-Neurosporene ⇌ 2 H2O, water + NAD+ + Lycopene  (chloroplast)
   Genes: CFC21_016733 or CFC21_029423 or lcl_CM022214.1_prot_KAF7000964.1_2900 or lcl_CM022216.1_prot_KAF7015630.1_2935

15. alpha-carotene,reduced ferredoxin [iron-sulfur] cluster:oxygen 3-oxidoreductase, EC 1.14.15.24
   O2, oxygen + 2 H+, proton + 2 Reduced ferredoxin + alpha-Carotene ⇌ H2O, water + 2 Oxidized ferredoxin + Zeinoxanthin  (chloroplast)
   Genes: lcl_CM022221.1_prot_KAF7050826.1_4030 or lcl_CM022222.1_prot_KAF7055671.1_4035 or lcl_CM022223.1_prot_KAF7062118.1_5960

16. zeinoxanthin,[reduced NADPH---hemoprotein reductase]:oxygen oxidoreductase (3-hydroxylating), EC 1.14.14.158
   O2, oxygen + H+, proton + [Reduced NADPH---hemoprotein reductase] + Zeinoxanthin ⇌ H2O, water + [Oxidized NADPH---hemoprotein reductase] + Lutein  (chloroplast)
   Genes: lcl_CM022212.1_prot_KAF6989588.1_2777 or lcl_CM022212.1_prot_KAF6989589.1_2776 or lcl_CM022213.1_prot_KAF6995303.1_2767

17. echinenone,reduced ferredoxin [iron-sulfur] cluster:oxygen 3-oxidoreductase, EC 1.14.15.24
   O2, oxygen + 2 H+, proton + 2 Reduced ferredoxin + Echinenone ⇌ H2O, water + 2 Oxidized ferredoxin + 3'-Hydroxyechinenone  (chloroplast)
   Genes: lcl_CM022221.1_prot_KAF7050826.1_4030 or lcl_CM022222.1_prot_KAF7055671.1_4035 or lcl_CM022223.1_prot_KAF7062118.1_5960

18. echinenone,reduced ferredoxin [iron-sulfur] cluster:oxygen 3-oxidoreductase, EC 1.14.15.24
   O2, oxygen + 2 H+, proton + 2 Reduced ferredoxin + Echinenone ⇌ H2O, water + 2 Oxidized ferredoxin + 3-Hydroxyechinenone  (chloroplast)
   Genes: lcl_CM022221.1_prot_KAF7050826.1_4030 or lcl_CM022222.1_prot_KAF7055671.1_4035 or lcl_CM022223.1_prot_KAF7062118.1_5960

19. 3'-hydroxyechinenone,reduced ferredoxin [iron-sulfur] cluster:oxygen 3-oxidoreductase, EC 1.14.15.24
   O2, oxygen + 2 H+, proton + 2 Reduced ferredoxin + 3'-Hydroxyechinenone ⇌ H2O, water + 2 Oxidized ferredoxin + Adonixanthin  (chloroplast)
   Genes: lcl_CM022221.1_prot_KAF7050826.1_4030 or lcl_CM022222.1_prot_KAF7055671.1_4035 or lcl_CM022223.1_prot_KAF7062118.1_5960

20. 3-hydroxyechinenone,reduced ferredoxin [iron-sulfur] cluster:oxygen 3-oxidoreductase, EC 1.14.15.24
   O2, oxygen + 2 H+, proton + 2 Reduced ferredoxin + 3-Hydroxyechinenone ⇌ H2O, water + 2 Oxidized ferredoxin + Adonixanthin  (chloroplast)
   Genes: lcl_CM022221.1_prot_KAF7050826.1_4030 or lcl_CM022222.1_prot_KAF7055671.1_4035 or lcl_CM022223.1_prot_KAF7062118.1_5960

21. alpha-carotene,[reduced NADPH---hemoprotein reductase]:oxygen oxidoreductase (3-hydroxylating), EC 1.14.14.158
   O2, oxygen + H+, proton + [Reduced NADPH---hemoprotein reductase] + alpha-Carotene ⇌ H2O, water + [Oxidized NADPH---hemoprotein reductase] + alpha-Cryptoxanthin  (chloroplast)
   Genes: lcl_CM022212.1_prot_KAF6989588.1_2777 or lcl_CM022212.1_prot_KAF6989589.1_2776 or lcl_CM022213.1_prot_KAF6995303.1_2767

22. alpha-cryptoxanthin,reduced ferredoxin [iron-sulfur] cluster:oxygen 3-oxidoreductase, EC 1.14.15.24
   O2, oxygen + 2 H+, proton + 2 Reduced ferredoxin + alpha-Cryptoxanthin ⇌ H2O, water + 2 Oxidized ferredoxin + Lutein  (chloroplast)
   Genes: lcl_CM022221.1_prot_KAF7050826.1_4030 or lcl_CM022222.1_prot_KAF7055671.1_4035 or lcl_CM022223.1_prot_KAF7062118.1_5960

23. canthaxanthin,reduced ferredoxin [iron-sulfur] cluster:oxygen 3-oxidoreductase, EC 1.14.15.24
   O2, oxygen + 2 H+, proton + 2 Reduced ferredoxin + Canthaxanthin ⇌ H2O, water + 2 Oxidized ferredoxin + Phoenicoxanthin  (chloroplast)
   Genes: lcl_CM022221.1_prot_KAF7050826.1_4030 or lcl_CM022222.1_prot_KAF7055671.1_4035 or lcl_CM022223.1_prot_KAF7062118.1_5960

24. phoenicoxanthin,reduced ferredoxin [iron-sulfur] cluster:oxygen 3'-oxidoreductase, EC 1.14.15.24
   O2, oxygen + 2 H+, proton + 2 Reduced ferredoxin + Phoenicoxanthin ⇌ H2O, water + 2 Oxidized ferredoxin + Astaxanthin  (chloroplast)
   Genes: lcl_CM022221.1_prot_KAF7050826.1_4030 or lcl_CM022222.1_prot_KAF7055671.1_4035 or lcl_CM022223.1_prot_KAF7062118.1_5960

25. cytochrome P-450 reductase, EC 1.6.2.4
   NADPH + [Oxidized NADPH---hemoprotein reductase] ⇌ NADP+ + [Reduced NADPH---hemoprotein reductase]  (chloroplast)
   Note: Probably in the ER; noother way to reduce this compound was found

26. carotenoid beta-end group lyase (decyclizing), EC 5.5.1.19
   Lycopene → gamma-carotene  (chloroplast)
   Genes: CFC21_083120 or CFC21_087863 or CFC21_092350

27. carotenoid beta-end group lyase (decyclizing), EC 5.5.1.19
   gamma-carotene → beta-Carotene  (chloroplast)
   Genes: CFC21_083120 or CFC21_087863 or CFC21_092350

28. beta-carotene,reduced ferredoxin [iron-sulfur] cluster:oxygen 3-oxidoreductase, EC 1.14.15.24
   O2, oxygen + 2 H+, proton + 2 Reduced ferredoxin + beta-Carotene → H2O, water + 2 Oxidized ferredoxin + beta-Cryptoxanthin  (chloroplast)
   Genes: lcl_CM022221.1_prot_KAF7050826.1_4030 or lcl_CM022222.1_prot_KAF7055671.1_4035 or lcl_CM022223.1_prot_KAF7062118.1_5960

29. beta-cryptoxanthin,reduced ferredoxin [iron-sulfur] cluster:oxygen 3-oxidoreductase, EC 1.14.15.24
   O2, oxygen + 2 H+, proton + 2 Reduced ferredoxin + beta-Cryptoxanthin → H2O, water + 2 Oxidized ferredoxin + Zeaxanthin  (chloroplast)
   Genes: lcl_CM022221.1_prot_KAF7050826.1_4030 or lcl_CM022222.1_prot_KAF7055671.1_4035 or lcl_CM022223.1_prot_KAF7062118.1_5960

30. zeaxanthin,NADH:oxygen oxidoreductase, EC 1.14.15.21
   O2, oxygen + 2 H+, proton + 2 Reduced ferredoxin + Zeaxanthin → H2O, water + 2 Oxidized ferredoxin + Antheraxanthin  (chloroplast)
   Genes: CFC21_023948

31. zeaxanthin,NADH:oxygen oxidoreductase, EC 1.14.15.21
   O2, oxygen + 2 H+, proton + 2 Reduced ferredoxin + Antheraxanthin → H2O, water + 2 Oxidized ferredoxin + Violaxanthin  (chloroplast)
   Genes: CFC21_023948

32. zeaxanthin,NADH:oxygen oxidoreductase, EC 1.14.15.21
   2 O2, oxygen + 4 H+, proton + 4 Reduced ferredoxin + Zeaxanthin → 2 H2O, water + 4 Oxidized ferredoxin + Violaxanthin  (chloroplast)
   Genes: CFC21_023948

33. beta-carotene,reduced ferredoxin [iron-sulfur] cluster:oxygen 3-oxidoreductase, EC 1.14.15.24
   2 O2, oxygen + 4 H+, proton + 4 Reduced ferredoxin + beta-Carotene → 2 H2O, water + 4 Oxidized ferredoxin + Zeaxanthin  (chloroplast)
   Genes: lcl_CM022221.1_prot_KAF7050826.1_4030 or lcl_CM022222.1_prot_KAF7055671.1_4035 or lcl_CM022223.1_prot_KAF7062118.1_5960

34. carotenoid psi-end group lyase (decyclizing); 5.5.1.18
   Lycopene → delta-Carotene  (chloroplast)
   Genes: CFC21_035346 or CFC21_041349 or CFC21_047272

35. carotenoid beta-end group lyase (decyclizing); 5.5.1.19
   delta-Carotene → alpha-Carotene  (chloroplast)
   Genes: CFC21_083120 or CFC21_087863 or CFC21_092350

36. carotenoid psi-end group lyase (decyclizing); 5.5.1.18
   delta-Carotene ⇌ epsilon-Carotene  (chloroplast)
   Genes: CFC21_035346 or CFC21_041349 or CFC21_047272

37. carotenoid psi-end group lyase (decyclizing); 5.5.1.18
   all-trans-Neurosporene ⇌ alpha-Zeacarotene  (chloroplast)
   Genes: CFC21_035346 or CFC21_041349 or CFC21_047272

38. carotenoid beta-end group lyase (decyclizing); 5.5.1.19
   all-trans-Neurosporene ⇌ beta-Zeacarotene  (chloroplast)
   Genes: CFC21_083120 or CFC21_087863 or CFC21_092350

39. carotenoid beta-end group lyase (decyclizing); 5.5.1.19
   beta-Zeacarotene ⇌ 7,8-Dihydro-beta-carotene  (chloroplast)
   Genes: CFC21_083120 or CFC21_087863 or CFC21_092350

40. 9-cis-Violaxanthin:9-cis-epoxycarotenoid dioxygenase, EC 1.13.11.51
   O2, oxygen + 9-cis-Violaxanthin ⇌ Xanthoxin + C25-Epoxy-apo-aldehyde  (chloroplast)
   Genes: CFC21_016851 or CFC21_023285 or CFC21_050742 or CFC21_067516 or CFC21_069742 or CFC21_073374 or CFC21_075764 or CFC21_079350

41. 9-cis-epoxycarotenoid 11,12-dioxygenase, EC 1.13.11.51
   O2, oxygen + 9-cis-Epoxycarotenoid ⇌ Xanthoxin + 12'-apo-Carotenal  (chloroplast)
   Genes: CFC21_016851 or CFC21_023285 or CFC21_050742 or CFC21_067516 or CFC21_069742 or CFC21_073374 or CFC21_075764 or CFC21_079350

42. lycopene cyclase; 5.5.1.19
   3,4-Dehydrolycopene ⇌ Torulene  (chloroplast)
   Genes: CFC21_083120 or CFC21_087863 or CFC21_092350

Subsystem: Carotenoid metabolism